3B05 (sirno/niche_expansion_data): Lipopolysaccharide Biosynthesis / Recycling
Organism: an organism or community that the file does not name
43 reactions and 23 genes.
The model file names no subsystems; reactions are grouped by the subsystem or pathway that their identifiers have in BiGG, VMH, KEGG or MetaCyc, so a group may be only a fragment of its pathway.

- ATP [cytosol] + H2O [cytosol] + KDO(2)-lipid IV(A) [periplasm] → ADP [cytosol] + H+ [cytosol] + Phosphate [cytosol] + KDO(2)-lipid IV(A) [extracellular space]. KDO(2)-lipid IV A transport via ABC system (periplasm to extracellular), encoded by (SEED_fig_75687_3_peg_1770 and SEED_fig_75687_3_peg_2117 and SEED_fig_75687_3_peg_2118) or (SEED_fig_75687_3_peg_1769 and SEED_fig_75687_3_peg_1770 and SEED_fig_75687_3_peg_2117 and SEED_fig_75687_3_peg_2118).
- D-Arabinose 5-phosphate + H2O + Phosphoenolpyruvate → 3-Deoxy-D-manno-octulosonate 8-phosphate + Phosphate in the cytosol. 3-deoxy -D-manno-octulosonic -acid 8-phosphate synthase (EC 2.5.1.55), encoded by SEED_fig_75687_3_peg_2388.
- H2O + 3-Deoxy-D-manno-octulosonate 8-phosphate → 3-Deoxy-D-manno-2-octulosonate + Phosphate in the cytosol. 3-deoxy-manno-octulosonate-8-phosphatase (EC 3.1.3.45), encoded by SEED_fig_75687_3_peg_2115.
- CTP + 3-Deoxy-D-manno-2-octulosonate → CMP-3-deoxy-D-manno-octulosonate + Diphosphate in the cytosol. 3-deoxy-manno-octulosonate cytidylyltransferase (EC 2.7.7.38), encoded by SEED_fig_75687_3_peg_2665 or SEED_fig_75687_3_peg_886.
- CMP-3-deoxy-D-manno-octulosonate + 2,3,2'3'-Tetrakis(beta-hydroxymyristoyl)-D-glucosaminyl-1,6-beta-D-glucosamine 1,4'-bisphosphate → CMP + H+ + KDO-lipid IV(A) in the cytosol. 3-deoxy-D-manno-octulosonic acid transferase (EC 2.4.99.12), encoded by SEED_fig_75687_3_peg_3015.
- CMP-3-deoxy-D-manno-octulosonate + KDO-lipid IV(A) → CMP + H+ + KDO(2)-lipid IV(A) in the cytosol. 3-deoxy-D-manno-octulosonic acid transferase (EC 2.4.99.13), encoded by SEED_fig_75687_3_peg_3015.
- Dodecanoyl-ACP (n-C12:0ACP) + KDO(2)-lipid IV(A) → Acyl carrier protein + KDO(2)-lipid IV(A) with laurate in the cytosol. Endotoxin Synthesis (lauroyl transferase) (EC 2.3.1.241), encoded by SEED_fig_75687_3_peg_3017.
- (R)-3-Hydroxytetradecanoyl-[acyl-carrier protein] + UDP-N-acetyl-D-glucosamine ⇌ Acyl carrier protein + UDP-3-O-(3-hydroxytetradecanoyl)-N-acetylglucosamine in the cytosol. UDP-N-acetylglucosamine acyltransferase (EC 2.3.1.129), encoded by SEED_fig_75687_3_peg_1361 or SEED_fig_75687_3_peg_2797 or (SEED_fig_75687_3_peg_1361 and SEED_fig_75687_3_peg_2797).
- H2O + UDP-3-O-(3-hydroxytetradecanoyl)-N-acetylglucosamine → Acetate + UDP-3-O-(3-hydroxytetradecanoyl)-D-glucosamine in the cytosol. UDP-3-O-acetylglucosamine deacetylase (EC 3.5.1.108), encoded by SEED_fig_75687_3_peg_2429.
- (R)-3-Hydroxytetradecanoyl-[acyl-carrier protein] + UDP-3-O-(3-hydroxytetradecanoyl)-D-glucosamine → Acyl carrier protein + H+ + UDP-2,3-bis(3-hydroxytetradecanoyl)glucosamine in the cytosol. UDP-3-O-(3-hydroxymyristoyl)glucosamine acyltransferase (EC 2.3.1.191), encoded by SEED_fig_75687_3_peg_2799.
- 2,3-Bis(3-hydroxytetradecanoyl)-beta-D-glucosaminyl 1-phosphate + UDP-2,3-bis(3-hydroxytetradecanoyl)glucosamine → H+ + Lipid A Disaccharide + UDP in the cytosol. Lipid A disaccaride synthase (EC 2.4.1.182), encoded by SEED_fig_75687_3_peg_2796.
- ATP + Lipid A Disaccharide → ADP + H+ + 2,3,2'3'-Tetrakis(beta-hydroxymyristoyl)-D-glucosaminyl-1,6-beta-D-glucosamine 1,4'-bisphosphate in the cytosol. Tetraacyldisaccharide 4'kinase (EC 2.7.1.130), encoded by SEED_fig_75687_3_peg_888.
- H2O + UDP-2,3-bis(3-hydroxytetradecanoyl)glucosamine → 2 H+ + 2,3-Bis(3-hydroxytetradecanoyl)-beta-D-glucosaminyl 1-phosphate + UMP in the cytosol. UDP-sugar hydrolase (EC 3.6.1.54), encoded by SEED_fig_75687_3_peg_1196.
- KDO(2)-lipid IV(A) with laurate + Myristoyl-ACP (n-C14:0ACP) → Acyl carrier protein + KDO(2)-lipid (A) in the cytosol. Endotoxin Synthesis (myristoyl transferase) (EC 2.3.1.243), no gene assigned.
- ADP-L-glycero-D-manno-heptose + KDO(2)-lipid (A) → ADP + H+ + Heptosyl-kdo2-lipidA in the cytosol. Heptosyltransferase I (LPS core synthesis) (EC 2.4), no gene assigned.
- ADP-L-glycero-D-manno-heptose + Heptosyl-kdo2-lipidA → ADP + H+ + Heptosyl-heptosyl-kdo2-lipidA in the cytosol. Heptosyltransferase II (LPS core synthesis) (EC 2), no gene assigned.
- Heptosyl-heptosyl-kdo2-lipidA + UDPglucose → H+ + UDP + Glucosyl-heptosyl-heptosyl-kdo2-lipidA in the cytosol. Glucosyltransferase (LPS core synthesis) (glucosyl-(1->4Hep1)-heptosyl-(1->3)-heptosyl-(1->5)-kdo2-lipidA), no gene assigned.
- ADP-L-glycero-D-manno-heptose + Glucosyl-heptosyl-heptosyl-kdo2-lipidA → ADP + H+ + Heptosyl-glucosyl-heptosyl-heptosyl-kdo2-lipidA in the cytosol. Heptosyltransferase (LPS core synthesis) (heptosyl-(1->3Hep2)-glucosyl-(1->4Hep1)-heptosyl-(1->3)-heptosyl-(1->5)-kdo2-lipidA), no gene assigned.
- ATP [cytosol] + H2O [cytosol] + Heptosyl-glucosyl-heptosyl-heptosyl-kdo2-lipidA [cytosol] → ADP [cytosol] + H+ [cytosol] + Phosphate [cytosol] + Heptosyl-glucosyl-heptosyl-heptosyl-kdo2-lipidA [periplasm]. Geobacter metallireucens modelified lipid A transport via ABC system (periplasm), encoded by SEED_fig_75687_3_peg_3168.
- Undecaprenyl phosphate-4-amino-4-deoxy-L-arabinose + Heptosyl-glucosyl-heptosyl-heptosyl-kdo2-lipidA → Undecaprenyl phosphate + 4-Amino-4-deoxy-L-arabinose modified core oligosaccharide lipid A (G. metallireducens, variant 1) in the periplasm. 4-amino-4-deoxy-L-arabinotransferase (LPS lipid A modification, periplasmic face of membrane)), no gene assigned.
- ATP [cytosol] + H2O [cytosol] + 4-Amino-4-deoxy-L-arabinose modified core oligosaccharide lipid A (G. metallireducens, variant 1) [periplasm] → ADP [cytosol] + H+ [cytosol] + Phosphate [cytosol] + 4-Amino-4-deoxy-L-arabinose modified core oligosaccharide lipid A (G. metallireducens, variant 1) [extracellular space]. G. metallireducens core lipid A transport via ABC system (periplasm to extracellular), no gene assigned.
- Undecaprenyl phosphate [periplasm] → Undecaprenyl phosphate [cytosol]. Undecaprenyl phosphate transport (cytoplasm to periplasm), no gene assigned.
- Undecaprenyl phosphate + UDPgalactose → UMP + Undecaprenyl-diphosphate-galactose in the cytosol. Galactosyltransferase LPS O antigen biosynthesis, no gene assigned.
- DTDP-L-rhamnose + Undecaprenyl-diphosphate-galactose → DTDP + H+ + Undecaprenyl-diphosphate-galactose-rhamnose in the cytosol. Rhamnosyl transferase LPS O antigen biosynthesis, no gene assigned.
- GDP-D-mannose + Undecaprenyl-diphosphate-galactose-rhamnose → GDP + H+ + Undecaprenyl-diphosphate-galactose-rhamnose-mannose in the cytosol. Mannosyl transferase LPS O antigen biosynthesis, no gene assigned.
- Undecaprenyl-diphosphate-galactose-rhamnose-mannose + CDP-abequose → CDP + H+ + Undecaprenyl diphosphate galactose-rhamnose-mannose-abequose in the cytosol. Abequosyl transferase LPS O antigen biosynthesis, no gene assigned.
- ATP [cytosol] + H2O [cytosol] + KDO(2)-lipid (A) [cytosol] → ADP [cytosol] + H+ [cytosol] + Phosphate [cytosol] + KDO(2)-lipid (A) [periplasm]. Lipid A transport via ABC system (periplasm), encoded by SEED_fig_75687_3_peg_1180 or SEED_fig_75687_3_peg_3168.
- ATP [cytosol] + H2O [cytosol] + KDO(2)-lipid (A) [periplasm] → ADP [cytosol] + H+ [cytosol] + Phosphate [cytosol] + KDO(2)-lipid (A) [extracellular space]. Lipid A transport via ABC system (periplasm to extracellular), encoded by (SEED_fig_75687_3_peg_1770 and SEED_fig_75687_3_peg_2117 and SEED_fig_75687_3_peg_2118) or (SEED_fig_75687_3_peg_1769 and SEED_fig_75687_3_peg_1770 and SEED_fig_75687_3_peg_2117 and SEED_fig_75687_3_peg_2118).
- KDO(2)-lipid (A) + Phosphatidylethanolamine (dihexadec-9enoyl, n-C16:1) → 1,2-Diacyl-sn-glycerol (dihexadec-9-enoyl, n-C16:1) + Phosphoethanolamine KDO(2)-lipid (A) in the periplasm. Phosphoethanolamine transferase (c-C16:1), encoded by SEED_fig_75687_3_peg_509.
- ATP [cytosol] + H2O [cytosol] + Phosphoethanolamine KDO(2)-lipid (A) [periplasm] → ADP [cytosol] + H+ [cytosol] + Phosphate [cytosol] + Phosphoethanolamine KDO(2)-lipid (A) [extracellular space]. Phosphoethanolamine lipid A transport via ABC system (periplasm to extracellular), encoded by (SEED_fig_75687_3_peg_1770 and SEED_fig_75687_3_peg_2117 and SEED_fig_75687_3_peg_2118) or (SEED_fig_75687_3_peg_1769 and SEED_fig_75687_3_peg_1770 and SEED_fig_75687_3_peg_2117 and SEED_fig_75687_3_peg_2118).
- KDO(2)-lipid (A) + Phosphatidylethanolamine (dioctadec-11-enoyl, n-C18:1) → 1,2-Diacyl-sn-glycerol (dioctadec-11-enoyl, n-C18:1) + Phosphoethanolamine KDO(2)-lipid (A) in the periplasm. Phosphoethanolamine transferase (c-C16:1), encoded by SEED_fig_75687_3_peg_509.
- Cis-hexadec-9-enoyl-[acyl-carrier protein] (n-C16:1) + KDO(2)-lipid IV(A) → Acyl carrier protein + KDO(2)-lipid IV(A) with palmitoleoyl in the cytosol. Endotoxin Synthesis (palmitoleoyl ACP), encoded by SEED_fig_75687_3_peg_3017.
- KDO(2)-lipid IV(A) with palmitoleoyl + Myristoyl-ACP (n-C14:0ACP) → Acyl carrier protein + Cold adapted KDO(2)-lipid (A) in the cytosol. Endotoxin Synthesis (myristoyl transferase), no gene assigned.
- ATP [cytosol] + H2O [cytosol] + Cold adapted KDO(2)-lipid (A) [cytosol] → ADP [cytosol] + H+ [cytosol] + Phosphate [cytosol] + Cold adapted KDO(2)-lipid (A) [periplasm]. Lipid (cold) A transport via ABC system (periplasm), encoded by SEED_fig_75687_3_peg_1180.
- ATP [cytosol] + H2O [cytosol] + Cold adapted KDO(2)-lipid (A) [periplasm] → ADP [cytosol] + H+ [cytosol] + Phosphate [cytosol] + Cold adapted KDO(2)-lipid (A) [extracellular space]. Cold lipid A transport via ABC system (periplasm to extracellular), encoded by (SEED_fig_75687_3_peg_1770 and SEED_fig_75687_3_peg_2117 and SEED_fig_75687_3_peg_2118) or (SEED_fig_75687_3_peg_1769 and SEED_fig_75687_3_peg_1770 and SEED_fig_75687_3_peg_2117 and SEED_fig_75687_3_peg_2118).
- Sedoheptulose 7-phosphate → D-Glycero-D-manno-heptose 7-phosphate in the cytosol. Sedoheptulose 7-phosphate isomerase (EC 5.3.1.28), encoded by SEED_fig_75687_3_peg_2449 or SEED_fig_75687_3_peg_89.
- ATP + D-Glycero-D-manno-heptose 7-phosphate → ADP + D-Glycero-D-manno-heptose 1,7-bisphosphate + H+ in the cytosol. D-glycero-D-manno-heptose 7-phosphate kinase, encoded by SEED_fig_75687_3_peg_3513.
- D-Glycero-D-manno-heptose 1,7-bisphosphate + H2O → D-Glycero-D-manno-heptose 1-phosphate + Phosphate in the cytosol. D-glycero-D-manno-heptose 1,7-bisphosphate phosphatase, no gene assigned.
- ATP + D-Glycero-D-manno-heptose 1-phosphate + H+ → ADP-D-glycero-D-manno-heptose + Diphosphate in the cytosol. D-glycero-D-manno-hepose 1-phosphate adenyltransferase (EC 2.7.7.70), encoded by SEED_fig_75687_3_peg_3513.
- ADP-D-glycero-D-manno-heptose → ADP-L-glycero-D-manno-heptose in the cytosol. ADP-D-glycero-D-manno-heptose epimerase (EC 5.1.3.20), no gene assigned.
- NAD+ + UDP-D-glucuronate → CO2 + NADH + UDP-4-keto-pyranose in the cytosol. UDP-glucuronate C-4'' decarboxylase (EC 1.1.1.305), no gene assigned.
- L-Glutamate + UDP-4-keto-pyranose ⇌ 2-Oxoglutarate + Uridine 5''-diphospho-{beta}-4-deoxy-4-amino-L-arabinose in the cytosol. UDP-4''-ketopentose:UDP-4-amino-4-deoxy-L-arabinose aminotransferase (EC 2.6.1.87), no gene assigned.
- Undecaprenyl phosphate-4-amino-4-deoxy-L-arabinose [cytosol] → Undecaprenyl phosphate-4-amino-4-deoxy-L-arabinose [periplasm]. Transport (cytoplasm to periplasm), no gene assigned.